NAD de novo biosynthesis III in an organism or community that the file does not name
Subsystem of GCA_040096145.1 (dienerlab/2026_strain_course), a genome-scale metabolic model of an organism or community that the file does not name. It holds 9 reactions and 6 genes.

- ATP + Nicotinamide ribonucleotide <=> PPi + NAD in the cytosol. ATP:nicotinamide-nucleotide adenylyltransferase (EC 2.7.7.1), encoded by JBBMFH010000005_1_68 or JBBMFH010000011_1_5. KEGG R00137; MetaNetX MNXR95841.
- H2O + NAD + L-Aspartate <=> H+ + NH3 + NADH + Oxaloacetate in the cytosol. L-aspartate:NAD+ oxidoreductase (deaminating) (EC 1.4.1.21), encoded by JBBMFH010000016_1_83. KEGG R07164; MetaNetX MNXR110863.
- H2O + NADP + L-Aspartate <=> H+ + NH3 + NADPH + Oxaloacetate in the cytosol. L-aspartate:NADP+ oxidoreductase (deaminating) (EC 1.4.1.21), encoded by JBBMFH010000016_1_83. KEGG R07165; MetaNetX MNXR110864.
- NADP + L-Aspartate => 2 H+ + NADPH + Iminoaspartate in the cytosol. L-aspartate:NADP+ oxidoreductase (deaminating) (EC 1.4.1.21), encoded by JBBMFH010000016_1_83. KEGG R07407; MetaNetX MNXR96090.
- Iminoaspartate + Glycerone-phosphate => 2 H2O + Phosphate + Quinolinate in the cytosol. glycerone phosphate:iminosuccinate alkyltransferase (cyclizing) (EC 2.5.1.72), encoded by JBBMFH010000005_1_137. KEGG R04292; MetaNetX MNXR103400.
- H+ + PRPP + Quinolinate => PPi + CO2 + Nicotinate ribonucleotide in the cytosol. Nicotinate-nucleotide:pyrophosphate phosphoribosyltransferase (carboxylating) (EC 2.4.2.19), encoded by JBBMFH010000011_1_102. KEGG R03348; MetaNetX MNXR101980.
- ATP + Nicotinate ribonucleotide <=> PPi + Deamido-NAD in the cytosol. ATP:nicotinamide-nucleotide adenylyltransferase (EC 2.7.7.1), encoded by JBBMFH010000005_1_68 or JBBMFH010000011_1_5. KEGG R03005; MetaNetX MNXR101978.
- NH3 + ATP + Deamido-NAD => PPi + 2 H+ + NAD + AMP in the cytosol. deamido-NAD+:ammonia ligase (AMP-forming) (EC 6.3.1.5), encoded by JBBMFH010000004_1_198. KEGG R00189; MetaNetX MNXR101897.
- NAD + L-Aspartate => 2 H+ + NADH + Iminoaspartate in the cytosol. L-aspartate:NAD+ oxidoreductase (deaminating) (EC 1.4.1.21), encoded by JBBMFH010000016_1_83. KEGG R07410; MetaNetX MNXR96089.